Chlorocyclohexane and chlorobenzene degradation in Methylibium petroleiphilum (strain PM1)
Subsystem of Path2Models BMID000000140793, a genome-scale metabolic model of Methylibium petroleiphilum (strain PM1). It holds 20 reactions and 23 genes.
The model assigns no subsystems; reactions are grouped by the KEGG pathway of their KEGG reaction, so a group may be only a fragment of its pathway. Arrows are two-way because the pipeline did not curate directions.

- H2O + trans-dienelactone ⇌ H(+) + maleylacetate in the intracellular. 4-carboxymethylenebut-2-en-4-olide lactonohydrolase (EC 3.1.1.45), encoded by Mpe_A3005 or MetaCyc_GHBE_3042_MONOMER. KEGG R06838.
- H2O + 4-carboxylatomethylenebut-2-en-4-olide ⇌ H(+) + maleylacetate in the intracellular. 4-Carboxymethylenebut-2-en-4-olide lactonohydrolase (EC 3.1.1.45), encoded by Mpe_A3005 or MetaCyc_GHBE_3042_MONOMER. KEGG R03893.
- Cl(-) + maleylacetate + NAD(+) ⇌ NADH(2-) + 2-chloromaleylacetate in the intracellular. R05355 (EC 1.3.1.32), no gene assigned. KEGG R05355.
- H2O + cis-2-chloro-4-carboxylatomethylenebut-2-en-1,4-olide ⇌ H(+) + 2-chloromaleylacetate in the intracellular. R05511 (EC 3.1.1.45), encoded by Mpe_A3005. KEGG R05511.
- H2O + 2,6-dichloro-p-hydroquinone + dioxygen ⇌ 2 H(+) + 2-chloromaleylacetate + Cl(-) in the intracellular. R05408 (EC 1.13.11.-), no gene assigned. KEGG R05408.
- H(+) + glycolate + Cl(-) ⇌ chloroacetate + H2O in the intracellular. Chloroacetic acid halidohydrolase (EC 3.8.1.10, 3.8.1.2, 3.8.1.3, 3.8.1.9), encoded by Mpe_A3619 or Mpe_A0158 or MetaCyc_GHBE_1505_MONOMER or MetaCyc_GHBE_2819_MONOMER or MetaCyc_GHBE_158_MONOMER. KEGG R05287.
- H(+) + (2,4-dichlorophenoxy)acetate + 2 e(-) ⇌ Cl(-) + (4-chlorophenoxy)acetate in the intracellular. R05505 (EC 1.97.1.-), encoded by Mpe_A1692. KEGG R05505.
- 2-Hydroxymuconate semialdehyde + Cl(-) ⇌ H(+) + 5-Chloro-2-hydroxymuconic semialdehyde in the intracellular. R05504 (EC 1.97.1.-), encoded by Mpe_A1692. KEGG R05504.
- H(+) + 5-Chloro-2-hydroxymuconic semialdehyde ⇌ 4-chlorocatechol + dioxygen in the intracellular. R05406 (EC 1.13.11.2), encoded by Mpe_A2277 or Mpe_A3311. KEGG R05406.
- H(+) + NADH(2-) + benzene + dioxygen ⇌ cis-1,2-dihydrobenzene-1,2-diol + NAD(+) in the intracellular. benzene,NADH:oxygene 1,2-oxidoreductase (EC 1.14.12.3), encoded by Mpe_A0951 or Mpe_B0597. KEGG R03543.
- H2O + phenol + NAD(+) ⇌ H(+) + NADH(2-) + benzene + dioxygen in the intracellular. phenol hydroxylase (EC 1.14.13.-), encoded by Mpe_A2280 or Mpe_A2281 or Mpe_A2282 or Mpe_A2283 or Mpe_A2284 or Mpe_A2285 or Mpe_A3306 or Mpe_A3307 or Mpe_A3308 or Mpe_A3309. KEGG R10042.
- H(+) + NADH(2-) + phenol + dioxygen ⇌ catechol + H2O + NAD(+) in the intracellular. phenol hydroxylase (EC 1.14.13.-, 1.14.13.29, 1.14.13.7), encoded by Mpe_A2280 or Mpe_A2281 or Mpe_A2282 or Mpe_A2283 or Mpe_A2284 or Mpe_A2285 or Mpe_A3306 or Mpe_A3307 or Mpe_A3308 or Mpe_A3309. KEGG R10043.
- H2O + Cl(-) + 5-chlorohydroxyquinol + 2 NAD(+) ⇌ H(+) + 2 NADH(2-) + 2,5-dichloro-p-quinol + dioxygen in the intracellular. R05446 (EC 1.14.13.-), encoded by Mpe_A0951 or Mpe_B0597. KEGG R05446.
- H2O + Cl(-) + 2 NADP(+) + Tetrachlorohydroquinone ⇌ H(+) + pentachlorophenolate + dioxygen + 2 NADPH in the intracellular. Pentachlorophenol,NADPH:oxygen oxidoreductase (hydroxylating, dechloronating) (EC 1.14.13.50), encoded by MetaCyc_GHBE_3319_MONOMER. KEGG R03982.
- 2 H(+) + 2,4-dichloroaniline ⇌ Cl(-) + 4-chloroaniline in the intracellular. R07794 (EC 1.97.1.-), encoded by Mpe_A1692. KEGG R07794.
- H(+) + glutathione disulfide(2-) + 2,6-dichloro-p-hydroquinone + Cl(-) ⇌ 2,3,6-trichlorohydroquinone + 2 glutathione in the intracellular. R05403 (EC 2.5.1.-), no gene assigned. KEGG R05403.
- H(+) + glutathione disulfide(2-) + Cl(-) + 2,3,6-trichlorohydroquinone ⇌ 2 glutathione + Tetrachlorohydroquinone in the intracellular. R05402 (EC 2.5.1.-), no gene assigned. KEGG R05402.
- H2O + 2,5-dichloro-trans-dienelactone ⇌ H(+) + 2,5-dichloro-4-oxohex-2-enedioate(2-) in the intracellular. 4-carboxymethylenebut-2-en-4-olide lactonohydrolase (EC 3.1.1.45), encoded by Mpe_A3005. KEGG R06835.
- H2O + protoanemonin ⇌ H(+) + cis-Acetylacrylate in the intracellular. Protoanemonin lactonohydrolase (EC 3.1.1.45), encoded by Mpe_A3005. KEGG R05510.
- H2O + 2,3,5-Trichlorodienelactone ⇌ H(+) + 2,3,5-trichloromaleylacetic acid in the intracellular. 2,3,5-trichlorodienelactone lactonohydrolase (EC 3.1.1.45), encoded by Mpe_A3005. KEGG R09136.

Genes: Mpe_A3005, MetaCyc_GHBE_3042_MONOMER, Mpe_A3619, Mpe_A0158, MetaCyc_GHBE_1505_MONOMER, MetaCyc_GHBE_2819_MONOMER, MetaCyc_GHBE_158_MONOMER, Mpe_A0951, Mpe_B0597, Mpe_A1692, Mpe_A2277, Mpe_A3311, Mpe_A2280, Mpe_A2281, Mpe_A2282, Mpe_A2283, Mpe_A2284, Mpe_A2285, Mpe_A3306, Mpe_A3307, Mpe_A3308, Mpe_A3309, MetaCyc_GHBE_3319_MONOMER